One subsystem of EMBL GEMs Staphylococcus arlettae CVD059, a genome-scale metabolic model of Staphylococcus arlettae CVD059: 19 reactions and 13 genes.
The model file names no subsystems; reactions are grouped by the subsystem or pathway that their identifiers have in BiGG, VMH, KEGG or MetaCyc, so a group may be only a fragment of its pathway.

- Acetyl-CoA + L-Homoserine <=> CoA + O Acetyl L homoserine in the cytosol. Homoserine O trans acetylase (EC 2.3.1.31), encoded by WP_002508838.1 or WP_002510622.1.
- Hydrogen sulfide + O Acetyl L homoserine => Acetate + H+ + L-Homocysteine in the cytosol. O acetylhomoserine  thiol  lyase (EC 2.5.1.49), encoded by WP_002508838.1 or WP_002511033.1.
- S-Adenosyl-L-homocysteine + H2O <=> Adenosine + L-Homocysteine in the cytosol. Adenosylhomocysteinase (EC 3.3.1.1), no gene assigned.
- L-Homocysteine + L-Serine => L-Cystathionine + H2O in the cytosol. Cystathionine beta synthase (EC 4.2.1.22), encoded by WP_002510741.1.
- L-Cystathionine + H2O => L-Homocysteine + Ammonium + Pyruvate in the cytosol. Cystathionine b-lyase (EC 4.4.1.8), encoded by WP_002509665.1.
- S-Adenosyl-L-methionine + L-Homocysteine => S-Adenosyl-L-homocysteine + H+ + L-Methionine in the cytosol. Homocysteine S-methyltransferase (EC 2.1.1.10), encoded by WP_002509041.1 or MUA37_RS12800 [WP_002509666_1].
- S-Adenosyl-L-homocysteine + H2O => Adenine + S-Ribosyl-L-homocysteine in the cytosol. S-adenosylhomocysteine nucleosidase (EC 3.2.2.9), encoded by mtnN [WP_002510480_1].
- S-Ribosyl-L-homocysteine => 4,5-dihydroxy-2,3-pentanedione + L-Homocysteine in the cytosol. S-ribosylhomocysteine cleavage enzyme (EC 4.4.1.21), encoded by MUA37_RS03870 [WP_002510371_1].
- 4,5-dihydroxy-2,3-pentanedione => H2O + 4-hydroxy-5-methyl-3(2H)-furanone in the cytosol. 4,5-dihydroxy-2,3-pentanedione cyclization (spontaneous), spontaneous (no gene).
- L-Homocysteine + S-Methyl-L-methionine => H+ + 2 L-Methionine in the cytosol. Homocysteine Methyltransferase (EC 2.1.1.10), encoded by WP_002509041.1.
- ATP + H2O + L-Methionine => S-Adenosyl-L-methionine + Phosphate + Diphosphate in the cytosol. Methionine adenosyltransferase (EC 2.5.1.6), encoded by metK [WP_002510563_1].
- Hydrogen peroxide + L-Methionine => H2O + L-Methionine Sulfoxide in the cytosol. Methionine oxidation (spontaneous), spontaneous (no gene).
- L-Methionine Sulfoxide + Reduced thioredoxin => H2O + L-Methionine + Oxidized thioredoxin in the cytosol. L-methionine-S-oxide reductase (EC 1.8.4.14), encoded by msrB [WP_002511146_1].
- Hydrogen peroxide + L-Methionine => H2O + L-methionine-R-sulfoxide in the cytosol. Methionine oxidation 2 (spontaneous), spontaneous (no gene).
- L-methionine-R-sulfoxide + Reduced thioredoxin => H2O + L-Methionine + Oxidized thioredoxin in the cytosol. L-methionine-R-sulfoxide reductase (EC 1.8.4.14), encoded by msrB [WP_002511146_1].
- 5-Methyltetrahydrofolate + L-Homocysteine => H+ + L-Methionine + 5,6,7,8-Tetrahydrofolate in the cytosol. Methionine synthase (EC 2.1.1.13), encoded by MUA37_RS12800 [WP_002509666_1] and WP_002509667.1.
- L-Homoserine + Succinyl-CoA => CoA + O-Succinyl-L-homoserine in the cytosol. Homoserine O-succinyltransferase (EC 2.3.1.46), no gene assigned.
- L-Cysteine + O-Succinyl-L-homoserine => L-Cystathionine + H+ + Succinate in the cytosol. O-succinylhomoserine lyase (L-cysteine) (EC 2.5.1.48), encoded by WP_002508838.1 or WP_002509664.1.
- Hydrogen sulfide + O-Succinyl-L-homoserine => H+ + L-Homocysteine + Succinate in the cytosol. O-succinylhomoserine lyase (H2S) (EC 2.5.1.48), encoded by WP_002508838.1.

Subsystem: Methionine Metabolism